GCF_003459885.1 (pascalaldo/bigg_models_data): Cysteine Metabolism
Organism: an organism or community that the file does not name
5 reactions and 17 genes.
The model file names no subsystems; reactions are grouped by the subsystem or pathway that their identifiers have in BiGG, VMH, KEGG or MetaCyc, so a group may be only a fragment of its pathway.

- Cys Gly + H2O → L-Cysteine + Glycine in the cytosol. Alanyl aminopeptidase (cys-gly) (EC 3.4.11.1, 3.4.11.2, 3.4.11.23, 3.4.13.-, 3.4.13.18), encoded by CLOINNGCF_003459885_09020 or CLOINNGCF_003459885_14510 or CLOINNGCF_003459885_14645 or (CLOINNGCF_003459885_01775 and CLOINNGCF_003459885_11035).
- L-Cysteine + H2O → Hydrogen sulfide + Ammonium + Pyruvate in the cytosol. Cysteine Desulfhydrase (EC 4.4.1.1, 4.4.1.28, 4.4.1.8), encoded by CLOINNGCF_003459885_00385 or CLOINNGCF_003459885_07530 or CLOINNGCF_003459885_10565 or CLOINNGCF_003459885_14505.
- O-Acetyl-L-serine + Hydrogen sulfide → Acetate + L-Cysteine + H+ in the cytosol. Cysteine synthase (EC 2.5.1.47, 2.5.1.65), encoded by CLOINNGCF_003459885_05070 or CLOINNGCF_003459885_13730 or CLOINNGCF_003459885_13910.
- L-Cysteine ⇌ L-Alanine + Sulfur in the cytosol. Cysteine desulfurase, encoded by CLOINNGCF_003459885_09020.
- Acetyl-CoA + L-Serine ⇌ O-Acetyl-L-serine + Coenzyme A in the cytosol. Serine O-acetyltransferase (EC 2.3.1.30), encoded by CLOINNGCF_003459885_07580 or CLOINNGCF_003459885_08450 or CLOINNGCF_003459885_13905 or CLOINNGCF_003459885_16005 or CLOINNGCF_003459885_16025.

Genes: CLOINNGCF_003459885_09020, CLOINNGCF_003459885_14510, CLOINNGCF_003459885_14645, CLOINNGCF_003459885_01775, CLOINNGCF_003459885_11035, CLOINNGCF_003459885_00385, CLOINNGCF_003459885_07530, CLOINNGCF_003459885_10565, CLOINNGCF_003459885_14505, CLOINNGCF_003459885_05070, CLOINNGCF_003459885_13730, CLOINNGCF_003459885_13910, CLOINNGCF_003459885_07580, CLOINNGCF_003459885_08450, CLOINNGCF_003459885_13905, CLOINNGCF_003459885_16005, CLOINNGCF_003459885_16025